modelGb7_bin9 (Angione-Lab/XTREAM-WP2-metabolic-modelling): Amino acids and related molecules
Organism: an organism or community that the file does not name
7 reactions and 3 genes.
The model file names no subsystems; reactions are grouped by the subsystem or pathway that their identifiers have in BiGG, VMH, KEGG or MetaCyc, so a group may be only a fragment of its pathway.

1. Arginase, EC 3.5.3.1
   L-Arginine + H2O => L Ornithine + Urea  (cytosol)

2. Ornithine carbamoyltransferase, EC 2.1.3.3
   Carbamoyl phosphate + L Ornithine <=> L-Citrulline + H+ + Phosphate  (cytosol)
   Genes: NODE_3143_length_12856_cov_54_797203

3. Dihydroxy acid dehydratase  2 3 dihydroxy 3 methylpentanoate
   (R)-2,3-Dihydroxy-3-methylpentanoate => R 2 Oxo 3 methylpentanoate + H2O  (cytosol)

4. Isoleucine dehydrogenase, EC 1.4.1.20, 1.4.1.9
   H2O + L-Isoleucine + NAD+ <=> R 2 Oxo 3 methylpentanoate + H+ + NADH + Ammonium  (cytosol)
   Genes: NODE_20213_length_4929_cov_54_200862

5. Gamma glutamyltransferase, EC 3.4.19.13
   Reduced glutathione + H2O <=> Cys Gly + L-Glutamate  (extracellular space)
   Genes: NODE_22152_length_4677_cov_41_389225

6. Imidazole glycerol 3 phosphate synthase, EC 2.4.2.-, 4.1.3.-
   L-Glutamine + 5-[(5-phospho-1-deoxyribulos-1-ylamino)methylideneamino]-1-(5-phosphoribosyl)imidazole-4-carboxamide => 5-Amino-1-(5-Phospho-D-ribosyl)imidazole-4-carboxamide + D-erythro-1-(Imidazol-4-yl)glycerol 3-phosphate + L-Glutamate + H+  (cytosol)

7. Imidazoleglycerol phosphate dehydratase, EC 4.2.1.19
   D-erythro-1-(Imidazol-4-yl)glycerol 3-phosphate => H2O + 3-(Imidazol-4-yl)-2-oxopropyl phosphate  (cytosol)